One subsystem of bin12.fa_assembly.RAST.mdl (vicru93/Community-scale-metabolic-modelling-in-AD), a genome-scale metabolic model of an organism or community that the file does not name: 6 reactions and 9 genes.
The model file names no subsystems; reactions are grouped by the subsystem or pathway that their identifiers have in BiGG, VMH, KEGG or MetaCyc, so a group may be only a fragment of its pathway.

1. (R,R)-tartrate hydro-lyase (oxaloacetate-forming), EC 4.2.1.32
   Tartrate → H2O + Oxaloacetate  (cytosol)
   Genes: bin12.fa_assembly.RAST.CDS.2186 and bin12.fa_assembly.RAST.CDS.2392 and bin12.fa_assembly.RAST.CDS.2423
   Rhea 15416; KEGG R00339; MetaNetX MNXR104718

2. hydrogen-peroxide:hydrogen-peroxide oxidoreductase, EC 1.11.1.6, 1.11.1.21
   2 H2O + O2 → 2 H2O2  (cytosol)
   Genes: bin12.fa_assembly.RAST.CDS.1813 and bin12.fa_assembly.RAST.CDS.1813_mRNA
   Rhea 20312, 20310; KEGG R00009; MetaNetX MNXR96455

3. L-Glutamate:ferredoxin oxidoreductase (transaminating), EC 1.4.7.1
   2 L-Glutamate + 2 Oxidizedferredoxin ⇌ 2-Oxoglutarate + L-Glutamine + 2 H+ + 2 Reducedferredoxin  (cytosol)
   Genes: bin12.fa_assembly.RAST.CDS.7 and bin12.fa_assembly.RAST.CDS.7_mRNA
   Rhea 12131; KEGG R00021; MetaNetX MNXR100245

4. 2-Phosphoglycolate phosphohydrolase, EC 3.1.3.18
   H2O + 2-Phosphoglycolate → Phosphate + Glycolate  (cytosol)
   Genes: bin12.fa_assembly.RAST.CDS.720 and bin12.fa_assembly.RAST.CDS.720_mRNA
   Rhea 14372, 14370; KEGG R01334; MetaNetX MNXR102543

5. isocitrate glyoxylate-lyase (succinate-forming), EC 4.1.3.1
   Isocitrate → Succinate + Glyoxalate  (cytosol)
   Rhea 13248; KEGG R00479; MetaNetX MNXR100789

6. aldehyde dehydrogenase (glyoxylate, NAD)
   Oxalate + NADH + 2 H+ → H2O + NAD + Glyoxalate  (cytosol)
   MetaNetX MNXR100304

Genes: bin12.fa_assembly.RAST.CDS.2186, bin12.fa_assembly.RAST.CDS.2392, bin12.fa_assembly.RAST.CDS.2423, bin12.fa_assembly.RAST.CDS.1813, bin12.fa_assembly.RAST.CDS.1813_mRNA, bin12.fa_assembly.RAST.CDS.7, bin12.fa_assembly.RAST.CDS.7_mRNA, bin12.fa_assembly.RAST.CDS.720, bin12.fa_assembly.RAST.CDS.720_mRNA

Subsystem: Glyoxylate and dicarboxylate metabolism